Path2Models BMID000000142564: Vitamin B6 metabolism
Organism: Borrelia garinii NMJW1
6 reactions and 1 gene.
The model assigns no subsystems; reactions are grouped by the KEGG pathway of their KEGG reaction, so a group may be only a fragment of its pathway. Arrows are two-way because the pipeline did not curate directions.

reaction | equation | compartment | EC | gene rule | PMID
MNXR4534_i: ATP:pyridoxal 5'-phosphotransferase | H(+) + pyridoxamine 5'-phosphate(1-) + ADP <=> ATP + pyridoxaminium(1+) | intracellular | 2.7.1.35 | BgCN_0797 | -
MNXR3064_i: pyridoxamine-5'-phosphate phosphohydrolase | H2O + pyridoxamine 5'-phosphate(1-) <=> pyridoxaminium(1+) + phosphate | intracellular | 3.1.3.74 | BgCN_0797 | -
MNXR4539_i: ATP:pyridoxine 5'-phosphotransferase | H(+) + pyridoxine 5'-phosphate(2-) + ADP <=> ATP + pyridoxine | intracellular | 2.7.1.-, 2.7.1.35 | BgCN_0797 | -
MNXR4141_i: pyridoxine-5'-phosphate phosphohydrolase | H2O + pyridoxine 5'-phosphate(2-) <=> pyridoxine + phosphate | intracellular | 3.1.3.74 | BgCN_0797 | -
MNXR4538_i: ATP:pyridoxal 5'-phosphotransferase | H(+) + pyridoxal 5'-phosphate + ADP <=> ATP + pyridoxal | intracellular | 2.7.1.35 | BgCN_0797 | -
MNXR4543_i: pyridoxal-5'-phosphate phosphohydrolase | pyridoxal + phosphate <=> pyridoxal 5'-phosphate + H2O | intracellular | 3.1.3.74 | BgCN_0797 | -